Fatty acid metabolism - Babylonia areolata (ivory shell)
KEGG pathway barl01212
Organism: Babylonia areolata (ivory shell) (Eukaryotes > Animals > other Protostomes > Mollusks)
Projected from a reference pathway through KEGG orthologs, so not all of it need apply to this organism.
Only part of this genome's gene assignments is listed here.
Class: Pathway map

[beta-Oxidation (module M00087, complete in this genome)]
1. Palmitoyl-CoA => trans-Hexadec-2-enoyl-CoA. Palmitoyl-CoA + FAD <=> trans-Hexadec-2-enoyl-CoA + FADH2 (R01279, EC 1.3.8.7, 1.3.8.8, 1.3.8.9). Catalysed by acyl-CoA dehydrogenase: 143275869; long-chain-acyl-CoA dehydrogenase: 143276735; very long chain acyl-CoA dehydrogenase: 143288939.
2. trans-Hexadec-2-enoyl-CoA <=> (S)-3-Hydroxyhexadecanoyl-CoA. (S)-3-Hydroxyhexadecanoyl-CoA <=> trans-Hexadec-2-enoyl-CoA + H2O (R04738, EC 4.2.1.17). Catalysed by enoyl-CoA hydratase / 3-hydroxyacyl-CoA dehydrogenase / 3,2-trans-enoyl-CoA isomerase: 143275653; enoyl-CoA hydratase / long-chain 3-hydroxyacyl-CoA dehydrogenase: 143279934.
3. (S)-3-Hydroxyhexadecanoyl-CoA <=> 3-Oxopalmitoyl-CoA. (S)-3-Hydroxyhexadecanoyl-CoA + NAD+ <=> 3-Oxopalmitoyl-CoA + NADH + H+ (R04737, EC 1.1.1.211, 1.1.1.35). Catalysed by 3-hydroxyacyl-CoA dehydrogenase: 143294991; enoyl-CoA hydratase / 3-hydroxyacyl-CoA dehydrogenase / 3,2-trans-enoyl-CoA isomerase: 143275653; enoyl-CoA hydratase / long-chain 3-hydroxyacyl-CoA dehydrogenase: 143279934.
4. 3-Oxopalmitoyl-CoA <=> Tetradecanoyl-CoA + Acetyl-CoA. Tetradecanoyl-CoA + Acetyl-CoA <=> CoA + 3-Oxopalmitoyl-CoA (R03991, EC 2.3.1.16). Catalysed by acetyl-CoA acyltransferase 2: 143300972; acetyl-CoA acyltransferase: 143279932; acetyl-CoA acyltransferase 1: 143301497.
5. Tetradecanoyl-CoA => trans-Tetradec-2-enoyl-CoA. Tetradecanoyl-CoA + FAD <=> trans-Tetradec-2-enoyl-CoA + FADH2 (R03990, EC 1.3.8.7, 1.3.8.8, 1.3.8.9). Catalysed by acyl-CoA dehydrogenase: 143275869; long-chain-acyl-CoA dehydrogenase: 143276735; very long chain acyl-CoA dehydrogenase: 143288939.
6. trans-Tetradec-2-enoyl-CoA <=> (S)-3-Hydroxytetradecanoyl-CoA. (S)-3-Hydroxytetradecanoyl-CoA <=> trans-Tetradec-2-enoyl-CoA + H2O (R04740, EC 4.2.1.17). Catalysed by enoyl-CoA hydratase / 3-hydroxyacyl-CoA dehydrogenase / 3,2-trans-enoyl-CoA isomerase: 143275653; enoyl-CoA hydratase / long-chain 3-hydroxyacyl-CoA dehydrogenase: 143279934.
7. (S)-3-Hydroxytetradecanoyl-CoA <=> 3-Oxotetradecanoyl-CoA. (S)-3-Hydroxytetradecanoyl-CoA + NAD+ <=> 3-Oxotetradecanoyl-CoA + NADH (R04739, EC 1.1.1.211, 1.1.1.35). Catalysed by 3-hydroxyacyl-CoA dehydrogenase: 143294991; enoyl-CoA hydratase / 3-hydroxyacyl-CoA dehydrogenase / 3,2-trans-enoyl-CoA isomerase: 143275653; enoyl-CoA hydratase / long-chain 3-hydroxyacyl-CoA dehydrogenase: 143279934.
8. 3-Oxotetradecanoyl-CoA <=> Lauroyl-CoA + Acetyl-CoA. Lauroyl-CoA + Acetyl-CoA <=> CoA + 3-Oxotetradecanoyl-CoA (R03858, EC 2.3.1.16). Catalysed by acetyl-CoA acyltransferase 2: 143300972; acetyl-CoA acyltransferase: 143279932; acetyl-CoA acyltransferase 1: 143301497.
9. Lauroyl-CoA => 2-trans-Dodecenoyl-CoA. Lauroyl-CoA + FAD <=> 2-trans-Dodecenoyl-CoA + FADH2 (R03857, EC 1.3.8.7, 1.3.8.8). Catalysed by acyl-CoA dehydrogenase: 143275869; long-chain-acyl-CoA dehydrogenase: 143276735.
10. 2-trans-Dodecenoyl-CoA <=> (S)-3-Hydroxydodecanoyl-CoA. (S)-3-Hydroxydodecanoyl-CoA <=> 2-trans-Dodecenoyl-CoA + H2O (R04170, EC 4.2.1.17). Catalysed by enoyl-CoA hydratase / 3-hydroxyacyl-CoA dehydrogenase / 3,2-trans-enoyl-CoA isomerase: 143275653; enoyl-CoA hydratase / long-chain 3-hydroxyacyl-CoA dehydrogenase: 143279934.
11. (S)-3-Hydroxydodecanoyl-CoA <=> 3-Oxododecanoyl-CoA. (S)-3-Hydroxydodecanoyl-CoA + NAD+ <=> 3-Oxododecanoyl-CoA + NADH + H+ (R04741, EC 1.1.1.211, 1.1.1.35). Catalysed by 3-hydroxyacyl-CoA dehydrogenase: 143294991; enoyl-CoA hydratase / 3-hydroxyacyl-CoA dehydrogenase / 3,2-trans-enoyl-CoA isomerase: 143275653; enoyl-CoA hydratase / long-chain 3-hydroxyacyl-CoA dehydrogenase: 143279934.
12. 3-Oxododecanoyl-CoA <=> Decanoyl-CoA + Acetyl-CoA. Decanoyl-CoA + Acetyl-CoA <=> CoA + 3-Oxododecanoyl-CoA (R04742, EC 2.3.1.16). Catalysed by acetyl-CoA acyltransferase 2: 143300972; acetyl-CoA acyltransferase: 143279932; acetyl-CoA acyltransferase 1: 143301497.
13. Decanoyl-CoA => trans-Dec-2-enoyl-CoA. Decanoyl-CoA + FAD <=> trans-Dec-2-enoyl-CoA + FADH2 (R04754, EC 1.3.8.7, 1.3.8.8). Catalysed by acyl-CoA dehydrogenase: 143275869; long-chain-acyl-CoA dehydrogenase: 143276735.
14. trans-Dec-2-enoyl-CoA <=> (S)-Hydroxydecanoyl-CoA. (S)-Hydroxydecanoyl-CoA <=> trans-Dec-2-enoyl-CoA + H2O (R04744, EC 4.2.1.17). Catalysed by enoyl-CoA hydratase / 3-hydroxyacyl-CoA dehydrogenase / 3,2-trans-enoyl-CoA isomerase: 143275653; enoyl-CoA hydratase / long-chain 3-hydroxyacyl-CoA dehydrogenase: 143279934.
15. (S)-Hydroxydecanoyl-CoA <=> 3-Oxodecanoyl-CoA. (S)-Hydroxydecanoyl-CoA + NAD+ <=> 3-Oxodecanoyl-CoA + NADH + H+ (R04743, EC 1.1.1.211, 1.1.1.35). Catalysed by 3-hydroxyacyl-CoA dehydrogenase: 143294991; enoyl-CoA hydratase / 3-hydroxyacyl-CoA dehydrogenase / 3,2-trans-enoyl-CoA isomerase: 143275653; enoyl-CoA hydratase / long-chain 3-hydroxyacyl-CoA dehydrogenase: 143279934.
16. 3-Oxodecanoyl-CoA <=> Octanoyl-CoA + Acetyl-CoA. Octanoyl-CoA + Acetyl-CoA <=> CoA + 3-Oxodecanoyl-CoA (R03778, EC 2.3.1.16). Catalysed by acetyl-CoA acyltransferase 2: 143300972; acetyl-CoA acyltransferase: 143279932; acetyl-CoA acyltransferase 1: 143301497.
17. Octanoyl-CoA => trans-Oct-2-enoyl-CoA. Octanoyl-CoA + FAD <=> trans-Oct-2-enoyl-CoA + FADH2 (R03777, EC 1.3.8.7, 1.3.8.8). Catalysed by acyl-CoA dehydrogenase: 143275869; long-chain-acyl-CoA dehydrogenase: 143276735.
18. trans-Oct-2-enoyl-CoA <=> (S)-3-Hydroxyoctanoyl-CoA. (S)-3-Hydroxyoctanoyl-CoA <=> trans-Oct-2-enoyl-CoA + H2O (R04746, EC 4.2.1.17). Catalysed by enoyl-CoA hydratase / 3-hydroxyacyl-CoA dehydrogenase / 3,2-trans-enoyl-CoA isomerase: 143275653; enoyl-CoA hydratase / long-chain 3-hydroxyacyl-CoA dehydrogenase: 143279934.
19. (S)-3-Hydroxyoctanoyl-CoA <=> 3-Oxooctanoyl-CoA. (S)-3-Hydroxyoctanoyl-CoA + NAD+ <=> 3-Oxooctanoyl-CoA + NADH + H+ (R04745, EC 1.1.1.211, 1.1.1.35). Catalysed by 3-hydroxyacyl-CoA dehydrogenase: 143294991; enoyl-CoA hydratase / 3-hydroxyacyl-CoA dehydrogenase / 3,2-trans-enoyl-CoA isomerase: 143275653; enoyl-CoA hydratase / long-chain 3-hydroxyacyl-CoA dehydrogenase: 143279934.
20. 3-Oxooctanoyl-CoA <=> Hexanoyl-CoA + Acetyl-CoA. Hexanoyl-CoA + Acetyl-CoA <=> CoA + 3-Oxooctanoyl-CoA (R04747, EC 2.3.1.16). Catalysed by acetyl-CoA acyltransferase 2: 143300972; acetyl-CoA acyltransferase: 143279932; acetyl-CoA acyltransferase 1: 143301497.
21. Hexanoyl-CoA => trans-Hex-2-enoyl-CoA. Hexanoyl-CoA + FAD <=> trans-Hex-2-enoyl-CoA + FADH2 (R04751, EC 1.3.8.1, 1.3.8.5, 1.3.8.7, 1.3.8.8). Catalysed by butyryl-CoA dehydrogenase: 143288367; acyl-CoA dehydrogenase: 143275869; long-chain-acyl-CoA dehydrogenase: 143276735; short-chain 2-methylacyl-CoA dehydrogenase: 143279334.
22. trans-Hex-2-enoyl-CoA <=> (S)-Hydroxyhexanoyl-CoA. (S)-Hydroxyhexanoyl-CoA <=> trans-Hex-2-enoyl-CoA + H2O (R04749, EC 4.2.1.17). Catalysed by enoyl-CoA hydratase / 3-hydroxyacyl-CoA dehydrogenase / 3,2-trans-enoyl-CoA isomerase: 143275653; enoyl-CoA hydratase / long-chain 3-hydroxyacyl-CoA dehydrogenase: 143279934.
23. (S)-Hydroxyhexanoyl-CoA <=> 3-Oxohexanoyl-CoA. (S)-Hydroxyhexanoyl-CoA + NAD+ <=> 3-Oxohexanoyl-CoA + NADH + H+ (R04748, EC 1.1.1.211, 1.1.1.35). Catalysed by 3-hydroxyacyl-CoA dehydrogenase: 143294991; enoyl-CoA hydratase / 3-hydroxyacyl-CoA dehydrogenase / 3,2-trans-enoyl-CoA isomerase: 143275653; enoyl-CoA hydratase / long-chain 3-hydroxyacyl-CoA dehydrogenase: 143279934.
24. 3-Oxohexanoyl-CoA <=> Butanoyl-CoA + Acetyl-CoA. Acetyl-CoA + Butanoyl-CoA <=> CoA + 3-Oxohexanoyl-CoA (R01177, EC 2.3.1.16). Catalysed by acetyl-CoA acyltransferase 2: 143300972; acetyl-CoA acyltransferase: 143279932; acetyl-CoA acyltransferase 1: 143301497.
25. Butanoyl-CoA <=> Crotonoyl-CoA. Butanoyl-CoA + FAD <=> FADH2 + Crotonoyl-CoA (R01175, EC 1.3.8.1, 1.3.8.7). Catalysed by butyryl-CoA dehydrogenase: 143288367; acyl-CoA dehydrogenase: 143275869; short-chain 2-methylacyl-CoA dehydrogenase: 143279334.
26. Crotonoyl-CoA <=> (S)-3-Hydroxybutanoyl-CoA. (S)-3-Hydroxybutanoyl-CoA <=> Crotonoyl-CoA + H2O (R03026, EC 4.2.1.17). Catalysed by enoyl-CoA hydratase / 3-hydroxyacyl-CoA dehydrogenase / 3,2-trans-enoyl-CoA isomerase: 143275653; enoyl-CoA hydratase / long-chain 3-hydroxyacyl-CoA dehydrogenase: 143279934.
27. (S)-3-Hydroxybutanoyl-CoA <=> Acetoacetyl-CoA. (S)-3-Hydroxybutanoyl-CoA + NAD+ <=> Acetoacetyl-CoA + NADH + H+ (R01975, EC 1.1.1.35). Catalysed by 3-hydroxyacyl-CoA dehydrogenase: 143294991; enoyl-CoA hydratase / 3-hydroxyacyl-CoA dehydrogenase / 3,2-trans-enoyl-CoA isomerase: 143275653.
28. Acetoacetyl-CoA <=> Acetyl-CoA. 2 Acetyl-CoA <=> CoA + Acetoacetyl-CoA (R00238, EC 2.3.1.16). Catalysed by acetyl-CoA acyltransferase 2: 143300972; acetyl-CoA acyltransferase: 143279932; acetyl-CoA acyltransferase 1: 143301497.

[Fatty acid elongation in mitochondria (module M00085, complete in this genome)]
1. Acyl-CoA + Acetyl-CoA => 3-Oxoacyl-CoA. Acyl-CoA + Acetyl-CoA <=> CoA + 3-Oxoacyl-CoA (R00391, EC 2.3.1.16). Catalysed by acetyl-CoA acyltransferase 2: 143300972; acetyl-CoA acyltransferase: 143279932.
2. 3-Oxoacyl-CoA => (3S)-3-Hydroxyacyl-CoA. (3S)-3-Hydroxyacyl-CoA + NAD+ <=> 3-Oxoacyl-CoA + NADH + H+ (R01778, EC 1.1.1.211, 1.1.1.35). Catalysed by 3-hydroxyacyl-CoA dehydrogenase: 143294991; enoyl-CoA hydratase / long-chain 3-hydroxyacyl-CoA dehydrogenase: 143279934.
3. (3S)-3-Hydroxyacyl-CoA => trans-2,3-Dehydroacyl-CoA. (3S)-3-Hydroxyacyl-CoA <=> trans-2,3-Dehydroacyl-CoA + H2O (R02685, EC 4.2.1.17). Catalysed by enoyl-CoA hydratase / long-chain 3-hydroxyacyl-CoA dehydrogenase: 143279934.
4. trans-2,3-Dehydroacyl-CoA => Acyl-CoA. Acyl-CoA + NADP+ <=> trans-2,3-Dehydroacyl-CoA + NADPH + H+ (R07162, EC 1.3.1.38). Catalysed by mitochondrial enoyl-[acyl-carrier protein] reductase / trans-2-enoyl-CoA reductase: 143283152.
5. From the substrate of step 1: Butanoyl-CoA + Acetyl-CoA <=> 3-Oxohexanoyl-CoA. Reaction R01177 (143300972, 143279932, 143301497), as in step 24 of module M00087.
6. 3-Oxohexanoyl-CoA <=> (S)-Hydroxyhexanoyl-CoA. Reaction R04748 (143294991, 143275653, 143279934), as in step 23 of module M00087.
7. (S)-Hydroxyhexanoyl-CoA <=> trans-Hex-2-enoyl-CoA. Reaction R04749 (143275653, 143279934), as in step 22 of module M00087.
8. trans-Hex-2-enoyl-CoA => Hexanoyl-CoA. trans-Hex-2-enoyl-CoA + NADPH + H+ <=> Hexanoyl-CoA + NADP+ (R06985, EC 1.3.1.38). Catalysed by mitochondrial enoyl-[acyl-carrier protein] reductase / trans-2-enoyl-CoA reductase: 143283152.
9. Hexanoyl-CoA + Acetyl-CoA <=> 3-Oxooctanoyl-CoA. Reaction R04747 (143300972, 143279932, 143301497), as in step 20 of module M00087.
10. 3-Oxooctanoyl-CoA <=> (S)-3-Hydroxyoctanoyl-CoA. Reaction R04745 (143294991, 143275653, 143279934), as in step 19 of module M00087.
11. (S)-3-Hydroxyoctanoyl-CoA <=> trans-Oct-2-enoyl-CoA. Reaction R04746 (143275653, 143279934), as in step 18 of module M00087.
12. trans-Oct-2-enoyl-CoA => Octanoyl-CoA. Octanoyl-CoA + NADP+ <=> trans-Oct-2-enoyl-CoA + NADPH + H+ (R03776, EC 1.3.1.38). Catalysed by mitochondrial enoyl-[acyl-carrier protein] reductase / trans-2-enoyl-CoA reductase: 143283152.
13. Octanoyl-CoA + Acetyl-CoA <=> 3-Oxodecanoyl-CoA. Reaction R03778 (143300972, 143279932, 143301497), as in step 16 of module M00087.
14. 3-Oxodecanoyl-CoA <=> (S)-Hydroxydecanoyl-CoA. Reaction R04743 (143294991, 143275653, 143279934), as in step 15 of module M00087.
15. (S)-Hydroxydecanoyl-CoA <=> trans-Dec-2-enoyl-CoA. Reaction R04744 (143275653, 143279934), as in step 14 of module M00087.
16. trans-Dec-2-enoyl-CoA => Decanoyl-CoA. Decanoyl-CoA + NADP+ <=> trans-Dec-2-enoyl-CoA + NADPH + H+ (R04753, EC 1.3.1.38). Catalysed by mitochondrial enoyl-[acyl-carrier protein] reductase / trans-2-enoyl-CoA reductase: 143283152.
17. Decanoyl-CoA + Acetyl-CoA <=> 3-Oxododecanoyl-CoA. Reaction R04742 (143300972, 143279932, 143301497), as in step 12 of module M00087.
18. 3-Oxododecanoyl-CoA <=> (S)-3-Hydroxydodecanoyl-CoA. Reaction R04741 (143294991, 143275653, 143279934), as in step 11 of module M00087.
19. (S)-3-Hydroxydodecanoyl-CoA <=> 2-trans-Dodecenoyl-CoA. Reaction R04170 (143275653, 143279934), as in step 10 of module M00087.
20. 2-trans-Dodecenoyl-CoA => Lauroyl-CoA. Lauroyl-CoA + NADP+ <=> 2-trans-Dodecenoyl-CoA + NADPH + H+ (R03856, EC 1.3.1.38). Catalysed by mitochondrial enoyl-[acyl-carrier protein] reductase / trans-2-enoyl-CoA reductase: 143283152.
21. Lauroyl-CoA + Acetyl-CoA <=> 3-Oxotetradecanoyl-CoA. Reaction R03858 (143300972, 143279932, 143301497), as in step 8 of module M00087.
22. 3-Oxotetradecanoyl-CoA <=> (S)-3-Hydroxytetradecanoyl-CoA. Reaction R04739 (143294991, 143275653, 143279934), as in step 7 of module M00087.
23. (S)-3-Hydroxytetradecanoyl-CoA <=> trans-Tetradec-2-enoyl-CoA. Reaction R04740 (143275653, 143279934), as in step 6 of module M00087.
24. trans-Tetradec-2-enoyl-CoA => Tetradecanoyl-CoA. Tetradecanoyl-CoA + NADP+ <=> trans-Tetradec-2-enoyl-CoA + NADPH + H+ (R03989, EC 1.3.1.38). Catalysed by mitochondrial enoyl-[acyl-carrier protein] reductase / trans-2-enoyl-CoA reductase: 143283152.
25. Tetradecanoyl-CoA + Acetyl-CoA <=> 3-Oxopalmitoyl-CoA. Reaction R03991 (143300972, 143279932, 143301497), as in step 4 of module M00087.
26. 3-Oxopalmitoyl-CoA <=> (S)-3-Hydroxyhexadecanoyl-CoA. Reaction R04737 (143294991, 143275653, 143279934), as in step 3 of module M00087.
27. (S)-3-Hydroxyhexadecanoyl-CoA <=> trans-Hexadec-2-enoyl-CoA. Reaction R04738 (143275653, 143279934), as in step 2 of module M00087.
28. trans-Hexadec-2-enoyl-CoA => Palmitoyl-CoA. Palmitoyl-CoA + NADP+ <=> trans-Hexadec-2-enoyl-CoA + NADPH + H+ (R01278, EC 1.3.1.38). Catalysed by mitochondrial enoyl-[acyl-carrier protein] reductase / trans-2-enoyl-CoA reductase: 143283152.

[Fatty acid biosynthesis, elongation (module M00083, complete in this genome)]
1. Acetyl-[acyl-carrier protein] + Malonyl-[acyl-carrier protein] => Acetoacetyl-[acp]. Acetyl-[acyl-carrier protein] + Malonyl-[acyl-carrier protein] <=> Acetoacetyl-[acp] + CO2 + Acyl-carrier protein (R04355, EC 2.3.1.179). Catalysed by 3-oxoacyl-[acyl-carrier-protein] synthase II: 143302266.
2. Acetoacetyl-[acp] => (3R)-3-Hydroxybutanoyl-[acyl-carrier protein]. Reaction R04533.
3. (3R)-3-Hydroxybutanoyl-[acyl-carrier protein] => But-2-enoyl-[acyl-carrier protein]. Reaction R04428.
4. But-2-enoyl-[acyl-carrier protein] => Butyryl-[acp]. Butyryl-[acp] + NADP+ <=> But-2-enoyl-[acyl-carrier protein] + NADPH + H+ (R04430, EC 1.3.1.-). Catalysed by mitochondrial enoyl-[acyl-carrier protein] reductase / trans-2-enoyl-CoA reductase: 143283152.
5. Butyryl-[acp] + Malonyl-[acyl-carrier protein] => 3-Oxohexanoyl-[acp]. Butyryl-[acp] + Malonyl-[acyl-carrier protein] <=> 3-Oxohexanoyl-[acp] + CO2 + Acyl-carrier protein (R04952, EC 2.3.1.179). Catalysed by 3-oxoacyl-[acyl-carrier-protein] synthase II: 143302266.
6. 3-Oxohexanoyl-[acp] => (3R)-3-Hydroxyhexanoyl-[acyl-carrier protein]. Reaction R04953.
7. (3R)-3-Hydroxyhexanoyl-[acyl-carrier protein] => trans-Hex-2-enoyl-[acp]. Reaction R04954.
8. trans-Hex-2-enoyl-[acp] => Hexanoyl-[acp]. Hexanoyl-[acp] + NADP+ <=> trans-Hex-2-enoyl-[acp] + NADPH + H+ (R04956, EC 1.3.1.-). Catalysed by mitochondrial enoyl-[acyl-carrier protein] reductase / trans-2-enoyl-CoA reductase: 143283152.
9. Hexanoyl-[acp] + Malonyl-[acyl-carrier protein] => 3-Oxooctanoyl-[acp]. Hexanoyl-[acp] + Malonyl-[acyl-carrier protein] <=> 3-Oxooctanoyl-[acp] + CO2 + Acyl-carrier protein (R04957, EC 2.3.1.179). Catalysed by 3-oxoacyl-[acyl-carrier-protein] synthase II: 143302266.
10. 3-Oxooctanoyl-[acp] => (3R)-3-Hydroxyoctanoyl-[acyl-carrier protein]. Reaction R04536.
11. (3R)-3-Hydroxyoctanoyl-[acyl-carrier protein] => trans-Oct-2-enoyl-[acp]. Reaction R04537.
12. trans-Oct-2-enoyl-[acp] => Octanoyl-[acp]. Octanoyl-[acp] + NADP+ <=> trans-Oct-2-enoyl-[acp] + NADPH + H+ (R04959, EC 1.3.1.-). Catalysed by mitochondrial enoyl-[acyl-carrier protein] reductase / trans-2-enoyl-CoA reductase: 143283152.
13. Octanoyl-[acp] + Malonyl-[acyl-carrier protein] => 3-Oxodecanoyl-[acp]. Octanoyl-[acp] + Malonyl-[acyl-carrier protein] <=> 3-Oxodecanoyl-[acp] + CO2 + Acyl-carrier protein (R04960, EC 2.3.1.179). Catalysed by 3-oxoacyl-[acyl-carrier-protein] synthase II: 143302266.
14. 3-Oxodecanoyl-[acp] => (3R)-3-Hydroxydecanoyl-[acyl-carrier protein]. Reaction R04534.
15. (3R)-3-Hydroxydecanoyl-[acyl-carrier protein] => trans-Dec-2-enoyl-[acp]. Reaction R04535.
16. trans-Dec-2-enoyl-[acp] => Decanoyl-[acp]. Decanoyl-[acp] + NADP+ <=> trans-Dec-2-enoyl-[acp] + NADPH + H+ (R04962, EC 1.3.1.-). Catalysed by mitochondrial enoyl-[acyl-carrier protein] reductase / trans-2-enoyl-CoA reductase: 143283152.
17. Decanoyl-[acp] + Malonyl-[acyl-carrier protein] => 3-Oxododecanoyl-[acp]. Decanoyl-[acp] + Malonyl-[acyl-carrier protein] <=> 3-Oxododecanoyl-[acp] + CO2 + Acyl-carrier protein (R04963, EC 2.3.1.179). Catalysed by 3-oxoacyl-[acyl-carrier-protein] synthase II: 143302266.
18. 3-Oxododecanoyl-[acp] => (3R)-3-Hydroxydodecanoyl-[acyl-carrier protein]. Reaction R04964.
19. (3R)-3-Hydroxydodecanoyl-[acyl-carrier protein] => trans-Dodec-2-enoyl-[acp]. Reaction R04965.
20. trans-Dodec-2-enoyl-[acp] => Dodecanoyl-[acyl-carrier protein]. Dodecanoyl-[acyl-carrier protein] + NADP+ <=> trans-Dodec-2-enoyl-[acp] + NADPH + H+ (R04725, EC 1.3.1.-). Catalysed by mitochondrial enoyl-[acyl-carrier protein] reductase / trans-2-enoyl-CoA reductase: 143283152.
21. Dodecanoyl-[acyl-carrier protein] + Malonyl-[acyl-carrier protein] => 3-Oxotetradecanoyl-[acp]. Dodecanoyl-[acyl-carrier protein] + Malonyl-[acyl-carrier protein] <=> 3-Oxotetradecanoyl-[acp] + CO2 + Acyl-carrier protein (R04726, EC 2.3.1.179). Catalysed by 3-oxoacyl-[acyl-carrier-protein] synthase II: 143302266.
22. 3-Oxotetradecanoyl-[acp] => (3R)-3-Hydroxytetradecanoyl-[acyl-carrier protein]. Reaction R04566.
23. (3R)-3-Hydroxytetradecanoyl-[acyl-carrier protein] => trans-Tetradec-2-enoyl-[acp]. Reaction R04568.
24. trans-Tetradec-2-enoyl-[acp] => Tetradecanoyl-[acp]. Tetradecanoyl-[acp] + NADP+ <=> trans-Tetradec-2-enoyl-[acp] + NADPH + H+ (R04967, EC 1.3.1.-). Catalysed by mitochondrial enoyl-[acyl-carrier protein] reductase / trans-2-enoyl-CoA reductase: 143283152.
25. Tetradecanoyl-[acp] + Malonyl-[acyl-carrier protein] => 3-Oxohexadecanoyl-[acp]. Tetradecanoyl-[acp] + Malonyl-[acyl-carrier protein] <=> 3-Oxohexadecanoyl-[acp] + CO2 + Acyl-carrier protein (R04968, EC 2.3.1.179). Catalysed by 3-oxoacyl-[acyl-carrier-protein] synthase II: 143302266.
26. 3-Oxohexadecanoyl-[acp] => (3R)-3-Hydroxypalmitoyl-[acyl-carrier protein]. Reaction R04543.
27. (3R)-3-Hydroxypalmitoyl-[acyl-carrier protein] => trans-Hexadec-2-enoyl-[acp]. Reaction R04544.
28. trans-Hexadec-2-enoyl-[acp] => Hexadecanoyl-[acp]. Hexadecanoyl-[acp] + NADP+ <=> trans-Hexadec-2-enoyl-[acp] + NADPH + H+ (R04970, EC 1.3.1.-). Catalysed by mitochondrial enoyl-[acyl-carrier protein] reductase / trans-2-enoyl-CoA reductase: 143283152.

[beta-Oxidation, peroxisome, VLCFA (module M00861, partly present)]
1. (6Z,9Z,12Z,15Z,18Z,21Z)-Tetracosahexaenoyl-CoA => (2E,6Z,9Z,12Z,15Z,18Z,21Z)-Tetracosaheptaenoyl-CoA. Reaction R07934.
2. (2E,6Z,9Z,12Z,15Z,18Z,21Z)-Tetracosaheptaenoyl-CoA => (3R,6Z,9Z,12Z,15Z,18Z,21Z)-3-Hydroxytetracosahexaenoyl-CoA. (3R,6Z,9Z,12Z,15Z,18Z,21Z)-3-Hydroxytetracosahexaenoyl-CoA <=> (2E,6Z,9Z,12Z,15Z,18Z,21Z)-Tetracosaheptaenoyl-CoA + H2O (R07935, EC 4.2.1.119). Catalysed by (3R)-3-hydroxyacyl-CoA dehydrogenase / 3a,7a,12a-trihydroxy-5b-cholest-24-enoyl-CoA hydratase / enoyl-CoA hydratase 2: 143297441.
3. (3R,6Z,9Z,12Z,15Z,18Z,21Z)-3-Hydroxytetracosahexaenoyl-CoA => (6Z,9Z,12Z,15Z,18Z,21Z)-3-Oxotetracosahexaenoyl-CoA. (3R,6Z,9Z,12Z,15Z,18Z,21Z)-3-Hydroxytetracosahexaenoyl-CoA + NAD+ <=> (6Z,9Z,12Z,15Z,18Z,21Z)-3-Oxotetracosahexaenoyl-CoA + NADH + H+ (R07936, EC 1.1.1.-). Catalysed by (3R)-3-hydroxyacyl-CoA dehydrogenase / 3a,7a,12a-trihydroxy-5b-cholest-24-enoyl-CoA hydratase / enoyl-CoA hydratase 2: 143297441.
4. (6Z,9Z,12Z,15Z,18Z,21Z)-3-Oxotetracosahexaenoyl-CoA => (4Z,7Z,10Z,13Z,16Z,19Z)-Docosahexaenoyl-CoA. (4Z,7Z,10Z,13Z,16Z,19Z)-Docosahexaenoyl-CoA + Acetyl-CoA <=> CoA + (6Z,9Z,12Z,15Z,18Z,21Z)-3-Oxotetracosahexaenoyl-CoA (R07937, EC 2.3.1.16). Catalysed by acetyl-CoA acyltransferase 1: 143301497.
5. New starting compound: (6Z,9Z,12Z,15Z,18Z)-Tetracosapentaenoyl-CoA => (2E,6Z,9Z,12Z,15Z,18Z)-Tetracosahexaenoyl-CoA. Reaction R07950.
6. (2E,6Z,9Z,12Z,15Z,18Z)-Tetracosahexaenoyl-CoA => (3R,6Z,9Z,12Z,15Z,18Z)-3-Hydroxytetracosapentaenoyl-CoA. (3R,6Z,9Z,12Z,15Z,18Z)-3-Hydroxytetracosapentaenoyl-CoA <=> (2E,6Z,9Z,12Z,15Z,18Z)-Tetracosahexaenoyl-CoA + H2O (R07951, EC 4.2.1.119). Catalysed by (3R)-3-hydroxyacyl-CoA dehydrogenase / 3a,7a,12a-trihydroxy-5b-cholest-24-enoyl-CoA hydratase / enoyl-CoA hydratase 2: 143297441.
7. (3R,6Z,9Z,12Z,15Z,18Z)-3-Hydroxytetracosapentaenoyl-CoA => (6Z,9Z,12Z,15Z,18Z)-3-Oxotetracosapentaenoyl-CoA. (3R,6Z,9Z,12Z,15Z,18Z)-3-Hydroxytetracosapentaenoyl-CoA + NAD+ <=> (6Z,9Z,12Z,15Z,18Z)-3-Oxotetracosapentaenoyl-CoA + NADH + H+ (R07952, EC 1.1.1.-). Catalysed by (3R)-3-hydroxyacyl-CoA dehydrogenase / 3a,7a,12a-trihydroxy-5b-cholest-24-enoyl-CoA hydratase / enoyl-CoA hydratase 2: 143297441.
8. (6Z,9Z,12Z,15Z,18Z)-3-Oxotetracosapentaenoyl-CoA => (4Z,7Z,10Z,13Z,16Z)-Docosapentaenoyl-CoA. (4Z,7Z,10Z,13Z,16Z)-Docosapentaenoyl-CoA + Acetyl-CoA <=> CoA + (6Z,9Z,12Z,15Z,18Z)-3-Oxotetracosapentaenoyl-CoA (R07953, EC 2.3.1.16). Catalysed by acetyl-CoA acyltransferase 1: 143301497.

[Further reactions]
- Hexadecanoic acid => Palmitoyl-CoA. ATP + Hexadecanoic acid + CoA <=> AMP + Palmitoyl-CoA + Diphosphate (R01280, EC 6.2.1.3). Catalysed by long-chain-fatty-acid---CoA ligase: 143279515, 143292486.
- Hexadecanoyl-[acp] => 3-Oxostearoyl-[acp]. Hexadecanoyl-[acp] + Malonyl-[acyl-carrier protein] <=> 3-Oxostearoyl-[acp] + Acyl-carrier protein + CO2 (R07762, EC 2.3.1.179, 2.3.1.199). Catalysed by 3-oxoacyl-[acyl-carrier-protein] synthase II: 143302266; elongation of very long chain fatty acids protein 6: 143292736.
- Palmitoyl-CoA => 3-Oxostearoyl-CoA. Malonyl-CoA + Palmitoyl-CoA <=> 3-Oxostearoyl-CoA + CoA + CO2 (R07758, EC 2.3.1.199). Catalysed by elongation of very long chain fatty acids protein 6: 143292736.
- 3-Oxostearoyl-CoA => 3-Hydroxyoctadecanoyl-CoA. 3-Oxostearoyl-CoA + NADPH + H+ <=> 3-Hydroxyoctadecanoyl-CoA + NADP+ (R07759, EC 1.1.1.330). Catalysed by 17beta-estradiol 17-dehydrogenase / very-long-chain 3-oxoacyl-CoA reductase: 143301329, 143301445.
- (2E)-Octadecenoyl-CoA => Stearoyl-CoA. (2E)-Octadecenoyl-CoA + NADPH + H+ <=> Stearoyl-CoA + NADP+ (R07761, EC 1.3.1.93). Catalysed by very-long-chain enoyl-CoA reductase: 143280034.
- Links Stearoyl-CoA and Oleoyl-CoA. Stearoyl-CoA + 2 Ferrocytochrome b5 + Oxygen + 2 H+ <=> Oleoyl-CoA + 2 Ferricytochrome b5 + 2 H2O (R02222, EC 1.14.19.1). Catalysed by stearoyl-CoA desaturase (Delta-9 desaturase): 143293070.
- Links Oleoyl-CoA and Linoleoyl-CoA. Oleoyl-CoA + 2 Ferrocytochrome b5 + Oxygen + 2 H+ <=> Linoleoyl-CoA + 2 Ferricytochrome b5 + 2 H2O (R11043, EC 1.14.19.6). Catalysed by omega-6 fatty acid desaturase / acyl-lipid omega-6 desaturase (Delta-12 desaturase): 143288917.
- L-Palmitoylcarnitine => Palmitoyl-CoA. Palmitoyl-CoA + L-Carnitine <=> CoA + L-Palmitoylcarnitine (R01923, EC 2.3.1.21). Catalysed by carnitine O-palmitoyltransferase 2: 143284547.
- Malonate => Malonyl-CoA. ATP + Malonate + CoA <=> AMP + Diphosphate + Malonyl-CoA (R12300, EC 6.2.1.76, 6.2.1.-). Catalysed by malonyl-CoA/methylmalonyl-CoA synthetase: 143300652.

[Other genes on the map]
- 143279806: elongation of very long chain fatty acids protein 5 [K10244; EC 2.3.1.199]
- 143279911: elongation of very long chain fatty acids protein 7 [K10250; EC 2.3.1.199]
- 143289553: 17beta-estradiol 17-dehydrogenase / 3alpha(17beta)-hydroxysteroid dehydrogenase (NAD+) / 3-oxoacyl-[acyl-carrier protein] reductase alpha subunit [K13370; EC 1.1.1.62, 1.1.1.239]

[Modules complete in this genome]
- beta-Oxidation, acyl-CoA synthesis (M00086)
- Fatty acid biosynthesis, elongation (M00083)
- Fatty acid elongation in mitochondria (M00085)
- beta-Oxidation (M00087)
